One subsystem of . (ModelSEED/MicrobiomeNotebooks), a genome-scale metabolic model of Parabacteroides johnsonii DSM 18315: 15 reactions and 14 genes.
The model file names no subsystems; reactions are grouped by the subsystem or pathway that their identifiers have in BiGG, VMH, KEGG or MetaCyc, so a group may be only a fragment of its pathway.

- 2-Oxoglutarate + L-histidinol-phosphate <-> L-Glutamate + imidazole acetol-phosphate in the cytosol. 5-Amino-2-oxopentanoate:2-oxoglutarate aminotransferase (EC 2.6.1.9), encoded by HENFFC_06525.
- L-Glutamate + 5-Formiminotetrahydrofolate <-> Tetrahydrofolate + N-Formimino-L-glutamate in the cytosol. 5-Formiminotetrahydrofolate:L-glutamate N-formiminotransferase (EC 2.1.2.5), encoded by HENFFC_18950 or HENFFC_18950.
- ATP + PRPP -> PPi + H+ + Phosphoribosyl-ATP in the cytosol. 1-(5-phospho-D-ribosyl)-ATP:diphosphate phospho-alpha-D-ribosyl-transferase (EC 2.4.2.17), encoded by HENFFC_06535 or HENFFC_06535.
- H2O + Phosphoribosyl-ATP -> PPi + 2 H+ + Phosphoribosyl-AMP in the cytosol. Phosphoribosyl-ATP pyrophosphohydrolase (EC 3.6.1.31), encoded by HENFFC_11060.
- H2O + Phosphoribosyl-AMP <-> phosphoribosylformiminoaicar-phosphate in the cytosol. 1-(5-phospho-D-ribosyl)-AMP 1,6-hydrolase (EC 3.5.4.19), encoded by HENFFC_11060.
- H+ + phosphoribosylformiminoaicar-phosphate <-> phosphoribulosylformimino-AICAR-phosphate in the cytosol. N-(5'-Phospho-D-ribosylformimino)-5-amino-1- (5''-phospho-D-ribosyl)-4-imidazolecarboxamide ketol-isomerase (EC 5.3.1.16), encoded by HENFFC_11050.
- L-Glutamine + phosphoribulosylformimino-AICAR-phosphate -> L-Glutamate + 2 H+ + D-erythro-imidazol-glycerol-phosphate + AICAR in the cytosol. Imidazole-glycerol-3-phosphate synthase (EC 2.4.2.-, 4.1.3.-, 4.3.2.10), encoded by HENFFC_11045 and HENFFC_11055 and HENFFC_11055.
- D-erythro-imidazol-glycerol-phosphate -> H2O + imidazole acetol-phosphate in the cytosol. D-erythro-1-(Imidazol-4-yl)glycerol 3-phosphate hydro-lyase (EC 4.2.1.19), encoded by HENFFC_06520.
- H2O + L-histidinol-phosphate -> Phosphate + L-Histidinol in the cytosol. L-Histidinol-phosphate phosphohydrolase (EC 3.1.3.15), encoded by HENFFC_06520 or HENFFC_08345.
- NAD + L-Histidinol <-> NADH + H+ + L-Histidinal in the cytosol. L-Histidinol:NAD+ oxidoreductase (EC 1.1.1.23), encoded by HENFFC_06530.
- H2O + NAD + L-Histidinal -> NADH + 2 H+ + L-Histidine in the cytosol. L-Histidinal:NAD+ oxidoreductase (EC 1.1.1.23), encoded by HENFFC_06530.
- L-Histidine -> NH3 + Urocanate in the cytosol. L-histidine ammonia-lyase (urocanate-forming) (EC 4.3.1.3), encoded by HENFFC_18970.
- H+ + 4-Imidazolone-5-propanoate <-> H2O + Urocanate in the cytosol. 4,5-Dihydro-4-oxo-5-imidazolepropanoate hydro-lyase (EC 4.2.1.49), encoded by HENFFC_18945.
- H2O + H+ + 4-Imidazolone-5-propanoate -> N-Formimino-L-glutamate in the cytosol. 4-imidazolone-5-propanoate amidohydrolase (EC 3.5.2.7), encoded by HENFFC_18955.
- H2O + NAD + Imidazole acetaldehyde -> NADH + 2 H+ + 4-Imidazoleacetate in the cytosol. Imidazole acetaldehyde:NAD+ oxidoreductase (EC 1.2.1.3), encoded by HENFFC_06465.

Subsystem: Histidine metabolism